# Cardiolipin Biosynthesis CL(i-15:0/a-17:0/20:0/21:0) (PW374821)

Organism: Homo sapiens
Category: Metabolic

## Description
Cardiolipin (CL) is an important component of the inner mitochondrial membrane where it constitutes about 20% of the total lipid composition. It is essential for the optimal function of numerous enzymes that are involved in mitochondrial energy metabolism (Wikipedia). Cardiolipin biosynthesis occurs mainly in the mitochondria, but there also exists an alternative synthesis route for CDP-diacylglycerol that takes place in the endoplasmic reticulum. This second route may supplement this pathway. All membrane-localized enzymes are coloured dark green in the image. First, dihydroxyacetone phosphate (or glycerone phosphate) from glycolysis is used by the cytosolic enzyme glycerol-3-phosphate dehydrogenase [NAD(+)] to synthesize sn-glycerol 3-phosphate. Second, the mitochondrial outer membrane enzyme glycerol-3-phosphate acyltransferase esterifies an acyl-group to the sn-1 position of sn-glycerol 3-phosphate to form 1-acyl-sn-glycerol 3-phosphate (lysophosphatidic acid or LPA). Third, the enzyme 1-acyl-sn-glycerol-3-phosphate acyltransferase converts LPA into phosphatidic acid (PA or 1,2-diacyl-sn-glycerol 3-phosphate) by esterifying an acyl-group to the sn-2 position of the glycerol backbone. PA is then transferred to the inner mitochondrial membrane to continue cardiolipin synthesis. Fourth, magnesium-dependent phosphatidate cytidylyltransferase catalyzes the conversion of PA into CDP-diacylglycerol. Fifth, CDP-diacylglycerol--glycerol-3-phosphate 3-phosphatidyltransferase synthesizes phosphatidylglycerophosphate (PGP). Sixth, phosphatidylglycerophosphatase and protein-tyrosine phosphatase dephosphorylates PGP to form phosphatidylglycerol (PG). Last, cardiolipin synthase catalyzes the synthesis of cardiolipin by transferring a phosphatidyl group from a second CDP-diacylglycerol to PG. It requires a divalent metal cation cofactor.

## Reactions among these elements
1. Dihydroxyacetone phosphate + NADH => Glycerol 3-phosphate + NAD; enzyme: Glycerol-3-phosphate dehydrogenase [NAD(+)], cytoplasmic (GPD1)
2. Isopentadecanoyl-CoA + Glycerol 3-phosphate => Coenzyme A + LysoPA(i-15:0/0:0); enzyme: Glycerol-3-phosphate acyltransferase

## Proteins
Glycerol-3-phosphate dehydrogenase [NAD(+)], cytoplasmic (GPD1, P21695); 1-Acyl-sn-glycerol-3-phosphate acyltransferase epsilon (AGPAT5, Q9NUQ2); Phosphatidate cytidylyltransferase 2 (CDS2, O95674); CDP-diacylglycerol--glycerol-3-phosphate 3-phosphatidyltransferase, mitochondrial (PGS1, Q32NB8); Phosphatidylglycerophosphatase and protein-tyrosine phosphatase 1 (PTPMT1, Q8WUK0); Cardiolipin synthase (CRLS1, Q9UJA2); Glycerol-3-phosphate acyltransferase

## Genes in the diagram
GPAM

## Metabolites
Anteisoheptadecanoyl-CoA; CDP-DG(i-15:0/a-17:0); Coenzyme A; Cytidine monophosphate; Cytidine triphosphate; Dihydroxyacetone phosphate; Glycerol 3-phosphate; Hydrogen Ion; Isopentadecanoyl-CoA; LysoPA(i-15:0/0:0); NAD; NADH; PG(16:0/16:0); Phosphate; Pyrophosphate; Water

## References
PMID 16678169, PMID 21173190, PMID 22409430, PMID 16460752